A KEGG organism pathway
Organism: Micromonospora sp. SH-82 (Prokaryotes > Bacteria > Actinomycetota > Micromonospora)
Derived from the reference map by orthology, which does not show that the pathway is active here.
Only part of this genome's gene assignments is listed here.

Reaction sequence 1 (genes listed for only part of it)
(1) alpha-D-Glucose => alpha-D-Glucose 6-phosphate. Polyphosphate + alpha-D-Glucose <=> Polyphosphate + alpha-D-Glucose 6-phosphate (R02189, EC 2.7.1.63). Catalysed by polyphosphate glucokinase: WHN02_02110.
(2) alpha-D-Glucose 6-phosphate <=> D-Fructose 6-phosphate. Reaction R13199.
(3) D-Fructose 6-phosphate => D-Fructose 1,6-bisphosphate. ATP + D-Fructose 6-phosphate <=> ADP + D-Fructose 1,6-bisphosphate (R00756, EC 2.7.1.11). Catalysed by ATP-dependent phosphofructokinase / diphosphate-dependent phosphofructokinase: WHN02_24585.
(4) D-Fructose 1,6-bisphosphate <=> Glycerone phosphate + D-Glyceraldehyde 3-phosphate (R01068, EC 4.1.2.13). Catalysed by fructose-bisphosphate aldolase, class II: fbaA (WHN02_05550).
(5) Glycerone phosphate <=> D-Glyceraldehyde 3-phosphate. D-Glyceraldehyde 3-phosphate <=> Glycerone phosphate (R01015, EC 5.3.1.1). Catalysed by triosephosphate isomerase (TIM): tpiA (WHN02_23715).
(6) D-Glyceraldehyde 3-phosphate <=> 3-Phospho-D-glyceroyl phosphate. D-Glyceraldehyde 3-phosphate + Orthophosphate + NAD+ <=> 3-Phospho-D-glyceroyl phosphate + NADH + H+ (R01061, EC 1.2.1.12). Catalysed by glyceraldehyde 3-phosphate dehydrogenase (phosphorylating): gap (WHN02_23725).
(7) 3-Phospho-D-glyceroyl phosphate <=> 3-Phospho-D-glycerate. Reaction R01512.
(8) 3-Phospho-D-glycerate <=> 2-Phospho-D-glycerate. Reaction R01518.
(9) 2-Phospho-D-glycerate <=> Phosphoenolpyruvate. 2-Phospho-D-glycerate <=> Phosphoenolpyruvate + H2O (R00658, EC 4.2.1.11). Catalysed by enolase 1/2/3: eno (WHN02_08950).
(10) Phosphoenolpyruvate => Pyruvate. ATP + Pyruvate <=> ADP + Phosphoenolpyruvate (R00200, EC 2.7.1.40). Catalysed by pyruvate kinase: pyk (WHN02_24010).

Reaction sequence 2
(1) Pyruvate + Thiamin diphosphate => 2-(alpha-Hydroxyethyl)thiamine diphosphate. Pyruvate + Thiamin diphosphate <=> 2-(alpha-Hydroxyethyl)thiamine diphosphate + CO2 (R00014, EC 1.2.4.1). Catalysed by pyruvate dehydrogenase E1 component: aceE (WHN02_25255).
(2) 2-(alpha-Hydroxyethyl)thiamine diphosphate + Enzyme N6-(lipoyl)lysine <=> [Dihydrolipoyllysine-residue acetyltransferase] S-acetyldihydrolipoyllysine + Thiamin diphosphate (R03270, EC 1.2.4.1). Catalysed by pyruvate dehydrogenase E1 component: aceE.
(3) [Dihydrolipoyllysine-residue acetyltransferase] S-acetyldihydrolipoyllysine <=> Acetyl-CoA + Enzyme N6-(dihydrolipoyl)lysine. Acetyl-CoA + Enzyme N6-(dihydrolipoyl)lysine <=> CoA + [Dihydrolipoyllysine-residue acetyltransferase] S-acetyldihydrolipoyllysine (R02569, EC 2.3.1.12). Catalysed by pyruvate dehydrogenase E2 component (dihydrolipoyllysine-residue acetyltransferase): sucB (WHN02_24880).
* Alternative to steps 1-3: Pyruvate => Acetyl-CoA. Pyruvate + CoA + NAD+ <=> Acetyl-CoA + CO2 + NADH + H+ (R00209, EC 1.2.1.104). Catalysed by pyruvate dehydrogenase E1 component: aceE; dihydrolipoyl dehydrogenase: lpdA (WHN02_24875); pyruvate dehydrogenase E2 component (dihydrolipoyllysine-residue acetyltransferase): sucB. Alternatively: 2 Reduced ferredoxin + Acetyl-CoA + CO2 + 2 H+ <=> 2 Oxidized ferredoxin + Pyruvate + CoA (R01196, EC 1.2.7.11). Catalysed by 2-oxoglutarate/2-oxoacid ferredoxin oxidoreductase subunit beta: WHN02_07905.
(4) Enzyme N6-(dihydrolipoyl)lysine <=> Enzyme N6-(lipoyl)lysine. Enzyme N6-(dihydrolipoyl)lysine + NAD+ <=> Enzyme N6-(lipoyl)lysine + NADH + H+ (R07618, EC 1.8.1.4). Catalysed by dihydrolipoyl dehydrogenase: lpdA.

Further reactions
* D-Fructose 1,6-bisphosphate => D-Fructose 6-phosphate. D-Fructose 1,6-bisphosphate + H2O <=> D-Fructose 6-phosphate + Orthophosphate (R00762, EC 3.1.3.11). Catalysed by fructose-1,6-bisphosphatase II: glpX (WHN02_08835).
* beta-D-Glucose => beta-D-Glucose 6-phosphate. Polyphosphate + beta-D-Glucose <=> Polyphosphate + beta-D-Glucose 6-phosphate (R02187, EC 2.7.1.63). Catalysed by polyphosphate glucokinase: WHN02_02110.
* D-Fructose 6-phosphate <=> D-Fructose 1,6-bisphosphate. Diphosphate + D-Fructose 6-phosphate <=> Orthophosphate + D-Fructose 1,6-bisphosphate (R00764, EC 2.7.1.90). Catalysed by ATP-dependent phosphofructokinase / diphosphate-dependent phosphofructokinase: WHN02_24585.
* Pyruvate <=> Phosphoenolpyruvate. ATP + Pyruvate + Orthophosphate <=> AMP + Phosphoenolpyruvate + Diphosphate (R00206, EC 2.7.9.1). Catalysed by pyruvate, orthophosphate dikinase: ppdK (WHN02_26050).
* Acetate => Acetyl-CoA. ATP + Acetate + CoA <=> AMP + Diphosphate + Acetyl-CoA (R00235, EC 6.2.1.1). Catalysed by acetyl-CoA synthetase: acs (WHN02_06755).
* D-Glucose 1-phosphate <=> alpha-D-Glucose 6-phosphate (R00959, EC 5.4.2.2). Catalysed by phosphoglucomutase: pgm (WHN02_12915).

This pathway is Glycolysis / Gluconeogenesis - Micromonospora sp. SH-82.
KEGG pathway micn00010
Class: Metabolism > Carbohydrate metabolism

Modules complete in this genome
* Glycolysis, core module involving three-carbon compounds (M00002)
* Gluconeogenesis, oxaloacetate => fructose-6P (M00003)
* Glycolysis (Embden-Meyerhof pathway), glucose => pyruvate (M00001)
* Pyruvate oxidation, pyruvate => acetyl-CoA (M00307)
